reduced_model_WT_P2_Bio141_with_exchange_reactions (LewisLabUCSD/iCHO3K): NUCLEOTIDE SALVAGE PATHWAY
Organism: an organism or community that the file does not name
3 reactions and 2 genes.

1. adenine phosphoribosyltransferase (ADPT), EC 2.4.2.7, 2.4.2.8
   adenine + 5-phospho-alpha-d-ribose 1-diphosphate → amp c10h12n5o7p + diphosphate  (cytosol)
   Genes: Aprt

2. guanine phosphoribosyltransferase (GUAPRT), EC 2.4.2.22, 2.4.2.7, 2.4.2.8
   5-phospho-alpha-d-ribose 1-diphosphate + guanine → diphosphate + gmp c10h12n5o8p  (cytosol)
   Genes: Hprt1

3. hypoxanthine phosphoribosyltransferase (Hypoxanthine) (HXPRT), EC 2.4.2.8
   5-phospho-alpha-d-ribose 1-diphosphate + hypoxanthine → diphosphate + imp c10h11n4o8p  (cytosol)
   Genes: Hprt1